Transport in an organism or community that the file does not name (part 19 of 31)
Subsystem of carveme_com (YunliEricHsieh/IMIC), a genome-scale metabolic model of an organism or community that the file does not name. It holds 6352 reactions and 5093 genes.
The model file names no subsystems; reactions are grouped by the subsystem or pathway that their identifiers have in BiGG, VMH, KEGG or MetaCyc, so a group may be only a fragment of its pathway.

3675. MNXR104850_e12
   H+ [extracellular space] + L-Threonine [extracellular space] -> MNXM1 [cytosol_12] + MNXM142 [cytosol_12]
   Genes: HLV32_RS01310 or HLV32_RS07300

3676. MNXR104849_e7
   L-Threonine [extracellular space] + H2O [cytosol_7] + MNXM3 [cytosol_7] -> MNXM1 [cytosol_7] + MNXM9 [cytosol_7] + MNXM142 [cytosol_7] + MNXM40333 [cytosol_7]
   Genes: HLX49_RS09560

3677. MNXR104842_e7
   L-Threonine [extracellular space] + Sodium [extracellular space] -> MNXM142 [cytosol_7] + MNXM27 [cytosol_7]
   Genes: HLX49_RS11815

3678. MNXR104849_e2
   L-Threonine [extracellular space] + MNXM3 [cytosol_2] + H2O [cytosol_2] -> MNXM40333 [cytosol_2] + MNXM9 [cytosol_2] + MNXM1 [cytosol_2] + MNXM142 [cytosol_2]
   Genes: HLX44_RS19440

3679. MNXR104851_e2
   H+ [extracellular space] + MNXM142 [cytosol_2] -> L-Threonine [extracellular space] + MNXM1 [cytosol_2]
   Genes: HLX44_RS10195 or HLX44_RS10005 or HLX44_RS19985 or (HLX44_RS10195 and HLX44_RS10005)

3680. MNXR104849_e13
   L-Threonine [extracellular space] + H2O [cytosol_13] + MNXM3 [cytosol_13] -> MNXM1 [cytosol_13] + MNXM40333 [cytosol_13] + MNXM9 [cytosol_13] + MNXM142 [cytosol_13]
   Genes: HLV40_RS12210

3681. MNXR104851_e13
   H+ [extracellular space] + MNXM142 [cytosol_13] -> L-Threonine [extracellular space] + MNXM1 [cytosol_13]
   Genes: HLV40_RS12960

3682. MNXR104842_e13
   L-Threonine [extracellular space] + Sodium [extracellular space] -> MNXM27 [cytosol_13] + MNXM142 [cytosol_13]
   Genes: HLV40_RS00920 or HLV40_RS12340 or HLV40_RS16420 or (HLV40_RS00920 and HLV40_RS12340) or (HLV40_RS00920 and HLV40_RS03645 and HLV40_RS12340) or (HLV40_RS00920 and HLV40_RS08880 and HLV40_RS08875) or (HLV40_RS00920 and HLV40_RS08880 and HLV40_RS08875 and HLV40_RS12340)

3683. MNXR104849_e5
   L-Threonine [extracellular space] + H2O [cytosol_5] + MNXM3 [cytosol_5] -> MNXM1 [cytosol_5] + MNXM9 [cytosol_5] + MNXM142 [cytosol_5] + MNXM40333 [cytosol_5]
   Genes: HLX47_RS12655

3684. MNXR104851_e5
   H+ [extracellular space] + MNXM142 [cytosol_5] -> L-Threonine [extracellular space] + MNXM1 [cytosol_5]
   Genes: HLX47_RS12140

3685. MNXR104850_e5
   H+ [extracellular space] + L-Threonine [extracellular space] -> MNXM1 [cytosol_5] + MNXM142 [cytosol_5]
   Genes: HLX47_RS02400

3686. MNXR104849_e14
   L-Threonine [extracellular space] + H2O [cytosol_14] + MNXM3 [cytosol_14] -> MNXM1 [cytosol_14] + MNXM9 [cytosol_14] + MNXM40333 [cytosol_14] + MNXM142 [cytosol_14]
   Genes: HLV39_RS00820 or HLV39_RS03370

3687. MNXR104851_e14
   H+ [extracellular space] + MNXM142 [cytosol_14] -> L-Threonine [extracellular space] + MNXM1 [cytosol_14]
   Genes: HLV39_RS03375

3688. MNXR104842_e14
   L-Threonine [extracellular space] + Sodium [extracellular space] -> MNXM27 [cytosol_14] + MNXM142 [cytosol_14]
   Genes: HLV39_RS04615

3689. MNXR104849_e3
   L-Threonine [extracellular space] + H2O [cytosol_3] + MNXM3 [cytosol_3] -> MNXM1 [cytosol_3] + MNXM9 [cytosol_3] + MNXM142 [cytosol_3] + MNXM40333 [cytosol_3]
   Genes: HLX45_03480

3690. MNXR104850_e3
   H+ [extracellular space] + L-Threonine [extracellular space] -> MNXM1 [cytosol_3] + MNXM142 [cytosol_3]

3691. MNXR104849_e1
   L-Threonine [extracellular space] + H2O [cytosol_1] + MNXM3 [cytosol_1] -> MNXM142 [cytosol_1] + MNXM40333 [cytosol_1] + MNXM9 [cytosol_1] + MNXM1 [cytosol_1]
   Genes: HLX43_11990

3692. MNXR157160_e9
   2 4 6 Trinitrotoluene [extracellular space] -> MNXM1094296 [cytosol_9]

3693. MNXR188992_e9
   H+ [extracellular space] + Uridine [extracellular space] -> MNXM1 [cytosol_9] + MNXM1103104 [cytosol_9]
   Genes: HLX52_04135

3694. MNXR102849_e9
   Sodium [extracellular space] + Phosphate [extracellular space] -> MNXM27 [cytosol_9] + MNXM9 [cytosol_9]

3695. MNXR98641_e9_r
   H2O [cytosol_9] -> H2O [extracellular space]
   Genes: HLX52_09885 (can also be spontaneous)

3696. export_MNXM124865_9
   MNXM124865 [cytosol_9] -> Hydrogen sulfide [extracellular space]

3697. export_MNXM39_9
   MNXM39 [cytosol_9] -> Formate [extracellular space]

3698. export_MNXM652_9
   MNXM652 [cytosol_9] -> MNXM652 [extracellular space]

3699. MNXR96663_e11
   MNXM652 [extracellular space] -> MNXM652 [cytosol_11]
   Genes: HRD57_06135

3700. MNXR96663_e11_r
   MNXM652 [cytosol_11] -> MNXM652 [extracellular space]
   Genes: HRD57_02575

3701. MNXR96663_e12
   MNXM652 [extracellular space] -> MNXM652 [cytosol_12]

3702. MNXR96663_e12_r
   MNXM652 [cytosol_12] -> MNXM652 [extracellular space]
   Genes: HLV32_RS03670 or HLV32_RS05770

3703. MNXR96663_e14
   MNXM652 [extracellular space] -> MNXM652 [cytosol_14]

3704. MNXR96663_e14_r
   MNXM652 [cytosol_14] -> MNXM652 [extracellular space]
   Genes: HLV39_RS03695 or HLV39_RS11385 or HLV39_RS15120

3705. MNXR94675_e3
   1,2-Diacyl-sn-glycerol (didodecanoyl, n-C12:0) [extracellular space] -> MNXM4939 [cytosol_3]
   Genes: HLX45_11055

3706. MNXR94676_e3
   1,2-Diacyl-sn-glycerol (ditetradecanoyl, n-C14:0) [extracellular space] -> MNXM2902 [cytosol_3]
   Genes: none (spontaneous)

3707. MNXR94677_e3
   1,2-Diacyl-sn-glycerol (ditetradec-7-enoyl, n-C14:1) [extracellular space] -> MNXM4940 [cytosol_3]

3708. MNXR94678_e3
   1,2-Diacyl-sn-glycerol (dihexadecanoyl, n-C16:0) [extracellular space] -> MNXM3132 [cytosol_3]

3709. MNXR94679_e3
   1,2-Diacyl-sn-glycerol (dihexadec-9-enoyl, n-C16:1) [extracellular space] -> MNXM3774 [cytosol_3]
   Genes: HLX45_09030

3710. MNXR94680_e3
   1,2-Diacyl-sn-glycerol (dioctadecanoyl, n-C18:0) [extracellular space] -> MNXM4217 [cytosol_3]

3711. MNXR94681_e3
   1,2-Diacyl-sn-glycerol (dioctadec-11-enoyl, n-C18:1) [extracellular space] -> MNXM3775 [cytosol_3]

3712. MNXR153845_e3
   H+ [extracellular space] + MNXM936 [extracellular space] -> MNXM1 [cytosol_3] + MNXM936 [cytosol_3]

3713. MNXR94750_e3
   2-Acyl-sn-glycero-3-phosphoethanolamine (n-C12:0) [extracellular space] -> MNXM34808 [cytosol_3]

3714. MNXR94752_e3
   2-Acyl-sn-glycero-3-phosphoethanolamine (n-C14:1) [extracellular space] -> MNXM3447 [cytosol_3]

3715. MNXR94754_e3
   2-Acyl-sn-glycero-3-phosphoethanolamine (n-C16:1) [extracellular space] -> MNXM3448 [cytosol_3]

3716. MNXR94764_e3
   MNXM3450 [extracellular space] -> MNXM3450 [cytosol_3]

3717. MNXR94765_e3
   MNXM34739 [extracellular space] -> MNXM34739 [cytosol_3]

3718. MNXR94766_e3
   MNXM3452 [extracellular space] -> MNXM3452 [cytosol_3]

3719. MNXR94767_e3
   MNXM34740 [extracellular space] -> MNXM34740 [cytosol_3]

3720. MNXR94768_e3
   MNXM3453 [extracellular space] -> MNXM3453 [cytosol_3]

3721. MNXR94769_e3
   MNXM729358 [extracellular space] -> MNXM729358 [cytosol_3]

3722. MNXR94770_e3
   MNXM3455 [extracellular space] -> MNXM3455 [cytosol_3]

3723. MNXR190432_e3
   H+ [extracellular space] + MNXM1102173 [extracellular space] -> MNXM1 [cytosol_3] + MNXM1102173 [cytosol_3]

3724. MNXR94860_e3
   H+ [extracellular space] + MNXM2182 [extracellular space] -> MNXM1 [cytosol_3] + MNXM2182 [cytosol_3]
   Genes: HLX45_01400

3725. MNXR190464_e3
   H+ [extracellular space] + MNXM1102189 [extracellular space] -> MNXM1 [cytosol_3] + MNXM1102189 [cytosol_3]
   Genes: HLX45_11760

3726. MNXR95050_e3
   L-alanine-D-glutamate-meso-2,6-diaminoheptanedioate-D-alanine [extracellular space] + H2O [cytosol_3] + MNXM3 [cytosol_3] -> MNXM1 [cytosol_3] + MNXM9 [cytosol_3] + MNXM40333 [cytosol_3] + MNXM59271 [cytosol_3]

3727. MNXR190113_e3
   H+ [extracellular space] + MNXM1106047 [extracellular space] -> MNXM1 [cytosol_3] + MNXM1106047 [cytosol_3]
   Genes: HLX45_06465 or HLX45_06470

3728. MNXR154366_e3
   Sodium [extracellular space] + MNXM1092518 [extracellular space] -> MNXM1092518 [cytosol_3] + MNXM27 [cytosol_3]
   Genes: HLX45_03795

3729. MNXR95381_e3
   MNXM1092518 [extracellular space] -> MNXM1092518 [cytosol_3]
   Genes: HLX45_11400 or HLX45_15585

3730. MNXR95496_e3
   MNXM4428 [extracellular space] -> MNXM4428 [cytosol_3]
   Genes: HLX45_15525

3731. MNXR190642_e3
   D-Alanyl-D-alanine [extracellular space] + H2O [cytosol_3] + MNXM3 [cytosol_3] -> MNXM1 [cytosol_3] + MNXM9 [cytosol_3] + MNXM40333 [cytosol_3] + MNXM1104679 [cytosol_3]
   Genes: HLX45_06825 or HLX45_12265

3732. MNXR154531_e3
   Ala-Gln [extracellular space] + H2O [cytosol_3] + MNXM3 [cytosol_3] -> MNXM1 [cytosol_3] + MNXM9 [cytosol_3] + MNXM40333 [cytosol_3] + MNXM1092537 [cytosol_3]
   Genes: HLX45_06190

3733. MNXR174968_e3
   L-alanine-L-glutamate [extracellular space] + H2O [cytosol_3] + MNXM3 [cytosol_3] -> MNXM1 [cytosol_3] + MNXM9 [cytosol_3] + MNXM40333 [cytosol_3] + MNXM4026 [cytosol_3]
   Genes: HLX45_07550 or HLX45_11995

3734. MNXR154534_e3
   L-alanylglycine [extracellular space] + H2O [cytosol_3] + MNXM3 [cytosol_3] -> MNXM1 [cytosol_3] + MNXM9 [cytosol_3] + MNXM40333 [cytosol_3] + MNXM1092540 [cytosol_3]
   Genes: HLX45_01400 or HLX45_03775 or HLX45_04305 or HLX45_04315 or HLX45_04325 or HLX45_13265

3735. MNXR154539_e3
   Ala-His [extracellular space] + H2O [cytosol_3] + MNXM3 [cytosol_3] -> MNXM1 [cytosol_3] + MNXM9 [cytosol_3] + MNXM40333 [cytosol_3] + MNXM1092538 [cytosol_3]
   Genes: HLX45_00740 or HLX45_00820

3736. MNXR154541_e3
   Ala-Leu [extracellular space] + H2O [cytosol_3] + MNXM3 [cytosol_3] -> MNXM1 [cytosol_3] + MNXM9 [cytosol_3] + MNXM40333 [cytosol_3] + MNXM1092539 [cytosol_3]
   Genes: HLX45_03775 or HLX45_13265

3737. MNXR154547_e3
   Ala-L-Thr-L [extracellular space] + H2O [cytosol_3] + MNXM3 [cytosol_3] -> MNXM1 [cytosol_3] + MNXM9 [cytosol_3] + MNXM40333 [cytosol_3] + MNXM1092536 [cytosol_3]

3738. MNXR96065_e3
   L-Asparagine [extracellular space] + H2O [cytosol_3] + MNXM3 [cytosol_3] -> MNXM1 [cytosol_3] + MNXM9 [cytosol_3] + MNXM40333 [cytosol_3] + MNXM1107821 [cytosol_3]
   Genes: HLX45_07125 or HLX45_09415 or HLX45_13215 or (HLX45_07120 and HLX45_13215)

3739. MNXR96212_e3
   H+ [extracellular space] + Beta-Alanine [extracellular space] -> MNXM1 [cytosol_3] + MNXM144 [cytosol_3]

3740. MNXR153116_e3
   MNXM730561 [extracellular space] + H2O [cytosol_3] + MNXM3 [cytosol_3] -> MNXM1 [cytosol_3] + MNXM9 [cytosol_3] + MNXM40333 [cytosol_3] + MNXM730561 [cytosol_3]
   Genes: HLX45_03465 or HLX45_08590

3741. MNXR96354_e3
   Sodium [extracellular space] + Butyrate (n-C4:0) [extracellular space] -> MNXM27 [cytosol_3] + MNXM458 [cytosol_3]
   Genes: HLX45_02420

3742. MNXR155042_e3
   L-Carnosine [extracellular space] + H2O [cytosol_3] + MNXM3 [cytosol_3] -> MNXM1 [cytosol_3] + MNXM9 [cytosol_3] + MNXM40333 [cytosol_3] + MNXM726951 [cytosol_3]
   Genes: HLX45_15165 and HLX45_15175

3743. MNXR155193_e3
   H2O [cytosol_3] + 4 MNXM1104702 [cytosol_3] -> MNXM147063 [extracellular space] + 4 MNXM1 [cytosol_3] + 4 MNXM1102128 [cytosol_3]
   Genes: HLX45_15465

3744. MNXR96656_e3
   Cys Gly [extracellular space] + H2O [cytosol_3] + MNXM3 [cytosol_3] -> MNXM1 [cytosol_3] + MNXM9 [cytosol_3] + MNXM40333 [cytosol_3] + MNXM683 [cytosol_3]
   Genes: HLX45_15885

3745. MNXR96706_e3
   MNXM1547 [extracellular space] + H2O [cytosol_3] + MNXM3 [cytosol_3] -> MNXM1 [cytosol_3] + MNXM9 [cytosol_3] + MNXM40333 [cytosol_3] + MNXM1547 [cytosol_3]

3746. MNXR96810_e3
   CO2 [extracellular space] -> MNXM13 [cytosol_3]
   Genes: HLX45_00095

3747. MNXR96810_e3_r
   MNXM13 [cytosol_3] -> CO2 [extracellular space]
   Genes: HLX45_02335 or HLX45_13020

3748. export_MNXM13_3
   MNXM13 [cytosol_3] -> CO2 [extracellular space]

3749. MNXR96905_e3
   L-Carnitine [extracellular space] + H2O [cytosol_3] + MNXM3 [cytosol_3] -> MNXM1 [cytosol_3] + MNXM9 [cytosol_3] + MNXM40333 [cytosol_3] + MNXM1105737 [cytosol_3]
   Genes: HLX45_06445

3750. MNXR155407_e3
   H+ [extracellular space] + Hydrogen cyanide [extracellular space] -> MNXM1 [cytosol_3] + MNXM727657 [cytosol_3]
   Genes: HLX45_03910

3751. MNXR155669_e3
   D-Alanine [extracellular space] + H2O [cytosol_3] + MNXM3 [cytosol_3] -> MNXM1 [cytosol_3] + MNXM9 [cytosol_3] + MNXM40333 [cytosol_3] + MNXM1105731 [cytosol_3]
   Genes: HLX45_00155

3752. MNXR97135_e3
   H+ [extracellular space] + D-Alanine [extracellular space] -> MNXM1 [cytosol_3] + MNXM1105731 [cytosol_3]
   Genes: HLX45_00155

3753. MNXR153320_e3
   H+ [extracellular space] + MNXM737241 [extracellular space] -> MNXM1 [cytosol_3] + MNXM737241 [cytosol_3]
   Genes: HLX45_02035

3754. MNXR97467_e3
   Ala L asp L [extracellular space] + H2O [cytosol_3] + MNXM3 [cytosol_3] -> MNXM1 [cytosol_3] + MNXM9 [cytosol_3] + MNXM40333 [cytosol_3] + MNXM40494 [cytosol_3]
   Genes: HLX45_14825

3755. MNXR97468_e3
   Gly glu L C7H11N2O5 [extracellular space] + H2O [cytosol_3] + MNXM3 [cytosol_3] -> MNXM1 [cytosol_3] + MNXM9 [cytosol_3] + MNXM40333 [cytosol_3] + MNXM8667 [cytosol_3]
   Genes: HLX45_03620 or HLX45_09050

3756. MNXR97470_e3
   Met L ala L C8H16N2O3S [extracellular space] + H2O [cytosol_3] + MNXM3 [cytosol_3] -> MNXM1 [cytosol_3] + MNXM9 [cytosol_3] + MNXM40333 [cytosol_3] + MNXM8868 [cytosol_3]
   Genes: HLX45_03620 or HLX45_08225 or HLX45_09050

3757. MNXR152138_e3
   Gly asp L C6H9N2O5 [extracellular space] + H2O [cytosol_3] + MNXM3 [cytosol_3] -> MNXM1 [cytosol_3] + MNXM9 [cytosol_3] + MNXM40333 [cytosol_3] + MNXM731368 [cytosol_3]
   Genes: HLX45_00045

3758. MNXR97472_e3
   Gly pro L C7H12N2O3 [extracellular space] + H2O [cytosol_3] + MNXM3 [cytosol_3] -> MNXM1 [cytosol_3] + MNXM9 [cytosol_3] + MNXM40333 [cytosol_3] + MNXM8670 [cytosol_3]
   Genes: HLX45_00215

3759. MNXR97474_e3
   Ala L glu L C8H13N2O5 [extracellular space] + H2O [cytosol_3] + MNXM3 [cytosol_3] -> MNXM1 [cytosol_3] + MNXM9 [cytosol_3] + MNXM40333 [cytosol_3] + MNXM8263 [cytosol_3]
   Genes: HLX45_01035 or HLX45_05070 or HLX45_09030

3760. MNXR97479_e3
   Gly asn L C6H11N3O4 [extracellular space] + H2O [cytosol_3] + MNXM3 [cytosol_3] -> MNXM1 [cytosol_3] + MNXM9 [cytosol_3] + MNXM40333 [cytosol_3] + MNXM8664 [cytosol_3]

3761. MNXR153396_e3
   Deoxyribose [extracellular space] + H2O [cytosol_3] + MNXM3 [cytosol_3] -> MNXM1 [cytosol_3] + MNXM9 [cytosol_3] + MNXM40333 [cytosol_3] + MNXM731178 [cytosol_3]
   Genes: HLX45_03260

3762. MNXR142737_e3
   MNXM737603 [cytosol_3] -> MNXM737603 [extracellular space]
   Genes: HLX45_11790 or HLX45_12285

3763. MNXR97798_e3
   H+ [extracellular space] + D-Serine [extracellular space] -> MNXM1 [cytosol_3] + MNXM694 [cytosol_3]
   Genes: HLX45_06060 or HLX45_12980

3764. MNXR190998_e3
   H+ [extracellular space] + MNXM1043 [extracellular space] + MNXM727276 [cytosol_3] + MNXM3 [cytosol_3] -> MNXM1 [cytosol_3] + MNXM11 [cytosol_3] + MNXM728294 [cytosol_3] + MNXM1092836 [cytosol_3]
   Genes: HLX45_06040 or HLX45_12970 or HLX45_13110

3765. MNXR191002_e3
   H+ [extracellular space] + Dodecanoate (n-C12:0) [extracellular space] + MNXM727276 [cytosol_3] + MNXM3 [cytosol_3] -> MNXM1 [cytosol_3] + MNXM11 [cytosol_3] + MNXM728294 [cytosol_3] + MNXM1104435 [cytosol_3]
   Genes: HLX45_06040 or HLX45_12545 or HLX45_13110

3766. MNXR191006_e3
   H+ [extracellular space] + MNXM314 [extracellular space] + MNXM727276 [cytosol_3] + MNXM3 [cytosol_3] -> MNXM1 [cytosol_3] + MNXM11 [cytosol_3] + MNXM728294 [cytosol_3] + MNXM1104283 [cytosol_3]

3767. MNXR99149_e3
   H+ [extracellular space] + Tetradecenoate (n-C14:1) [extracellular space] + MNXM727276 [cytosol_3] + MNXM3 [cytosol_3] -> MNXM1 [cytosol_3] + MNXM11 [cytosol_3] + MNXM728294 [cytosol_3] + MNXM2290 [cytosol_3]
   Genes: HLX45_06040 or HLX45_12545 or HLX45_13110

3768. MNXR191010_e3
   H+ [extracellular space] + MNXM108 [extracellular space] + MNXM727276 [cytosol_3] + MNXM3 [cytosol_3] -> MNXM1 [cytosol_3] + MNXM11 [cytosol_3] + MNXM728294 [cytosol_3] + MNXM1106160 [cytosol_3]
   Genes: (HLX45_06115 and HLX45_14305) or (HLX45_06115 and HLX45_06105 and HLX45_06110)

3769. MNXR191014_e3
   H+ [extracellular space] + Hexadecenoate (n-C16:1) [extracellular space] + MNXM727276 [cytosol_3] + MNXM3 [cytosol_3] -> MNXM1 [cytosol_3] + MNXM11 [cytosol_3] + MNXM728294 [cytosol_3] + MNXM1106135 [cytosol_3]
   Genes: HLX45_10935

3770. MNXR191018_e3
   H+ [extracellular space] + MNXM236 [extracellular space] + MNXM727276 [cytosol_3] + MNXM3 [cytosol_3] -> MNXM1 [cytosol_3] + MNXM11 [cytosol_3] + MNXM728294 [cytosol_3] + MNXM1104352 [cytosol_3]
   Genes: HLX45_10935

3771. MNXR99202_e3
   H+ [extracellular space] + 3-Methylbutanoic acid [extracellular space] + MNXM727276 [cytosol_3] + MNXM3 [cytosol_3] -> MNXM1 [cytosol_3] + MNXM11 [cytosol_3] + MNXM728294 [cytosol_3] + MNXM1104535 [cytosol_3]
   Genes: HLX45_10935

3772. MNXR99204_e3
   H+ [extracellular space] + MNXM1653 [extracellular space] + MNXM727276 [cytosol_3] + MNXM3 [cytosol_3] -> MNXM1 [cytosol_3] + MNXM11 [cytosol_3] + MNXM728294 [cytosol_3] + MNXM1103616 [cytosol_3]
   Genes: HLX45_06695

3773. MNXR191039_e3
   H+ [extracellular space] + MNXM750 [extracellular space] + MNXM727276 [cytosol_3] + MNXM3 [cytosol_3] -> MNXM1 [cytosol_3] + MNXM11 [cytosol_3] + MNXM728294 [cytosol_3] + MNXM1093479 [cytosol_3]
   Genes: HLX45_06695

3774. MNXR99508_e3
   Fe(III)dicitrate [extracellular space] + H2O [cytosol_3] + MNXM3 [cytosol_3] -> MNXM1 [cytosol_3] + MNXM9 [cytosol_3] + MNXM40333 [cytosol_3] + 2 MNXM1107753 [cytosol_3] + MNXM726712 [cytosol_3]

3775. MNXR99546_e3
   MNXM730707 [extracellular space] + H2O [cytosol_3] + MNXM3 [cytosol_3] -> MNXM1 [cytosol_3] + MNXM9 [cytosol_3] + MNXM40333 [cytosol_3] + MNXM730707 [cytosol_3]
   Genes: HLX45_02100

3776. MNXR151367_e3
   H+ [extracellular space] + MNXM883 [cytosol_3] -> Enterochelin [extracellular space] + MNXM1 [cytosol_3]
   Genes: HLX45_02095 or HLX45_15875 or (HLX45_02095 and HLX45_15795) or (HLX45_05955 and HLX45_15795) or (HLX45_05960 and HLX45_15795) or (HLX45_05965 and HLX45_15795) or (HLX45_10705 and HLX45_10710) or (HLX45_02095 and HLX45_10705 and HLX45_10710)

3777. MNXR99873_e3
   MNXM367 [extracellular space] + H2O [cytosol_3] + MNXM3 [cytosol_3] -> MNXM1 [cytosol_3] + MNXM9 [cytosol_3] + MNXM40333 [cytosol_3] + MNXM367 [cytosol_3]
   Genes: HLX45_05800

3778. MNXR153695_e3
   Sn-Glycero-3-phosphoethanolamine [extracellular space] + H2O [cytosol_3] + MNXM3 [cytosol_3] -> MNXM1 [cytosol_3] + MNXM9 [cytosol_3] + MNXM40333 [cytosol_3] + MNXM1106082 [cytosol_3]
   Genes: HLX45_11775 or HLX45_13720

3779. MNXR99885_e3
   MNXM1106891 [extracellular space] + H2O [cytosol_3] + MNXM3 [cytosol_3] -> MNXM1 [cytosol_3] + MNXM9 [cytosol_3] + MNXM40333 [cytosol_3] + MNXM1106891 [cytosol_3]
   Genes: HLX45_11090

3780. MNXR99887_e3
   MNXM1517 [extracellular space] + H2O [cytosol_3] + MNXM3 [cytosol_3] -> MNXM1 [cytosol_3] + MNXM9 [cytosol_3] + MNXM40333 [cytosol_3] + MNXM1517 [cytosol_3]
   Genes: HLX45_00210 or HLX45_11090

3781. MNXR153699_e3
   MNXM741693 [extracellular space] + H2O [cytosol_3] + MNXM3 [cytosol_3] -> MNXM1 [cytosol_3] + MNXM9 [cytosol_3] + MNXM40333 [cytosol_3] + MNXM741693 [cytosol_3]

3782. MNXR178648_e3
   H+ [extracellular space] + MNXM112 [extracellular space] -> MNXM1 [cytosol_3] + MNXM112 [cytosol_3]
   Genes: HLX45_01715 and HLX45_02885

3783. MNXR157750_e3
   H+ [extracellular space] + MNXM1105027 [extracellular space] -> MNXM1 [cytosol_3] + MNXM1105027 [cytosol_3]
   Genes: HLX45_13725

3784. MNXR188127_e3
   H+ [extracellular space] + D-Glucuronate [extracellular space] -> MNXM1 [cytosol_3] + MNXM1105765 [cytosol_3]

3785. MNXR100236_e3
   D-Glucose [extracellular space] + H2O [cytosol_3] + MNXM3 [cytosol_3] -> MNXM1 [cytosol_3] + MNXM9 [cytosol_3] + MNXM40333 [cytosol_3] + MNXM1137670 [cytosol_3]

3786. MNXR100238_e3
   H+ [extracellular space] + D-Glucose [extracellular space] -> MNXM1 [cytosol_3] + MNXM1137670 [cytosol_3]
   Genes: HLX45_01860

3787. MNXR100258_e3
   L-Glutamine [extracellular space] + H2O [cytosol_3] + MNXM3 [cytosol_3] -> MNXM1 [cytosol_3] + MNXM9 [cytosol_3] + MNXM40333 [cytosol_3] + MNXM37 [cytosol_3]
   Genes: HLX45_14685

3788. MNXR100279_e3
   H2O [cytosol_3] + MNXM3 [cytosol_3] + MNXM146530 [extracellular space] -> MNXM1 [cytosol_3] + MNXM9 [cytosol_3] + MNXM40333 [cytosol_3] + MNXM146530 [cytosol_3]
   Genes: HLX45_00615

3789. MNXR100280_e3
   H2O [cytosol_3] + MNXM3 [cytosol_3] + MNXM146529 [extracellular space] -> MNXM1 [cytosol_3] + MNXM9 [cytosol_3] + MNXM40333 [cytosol_3] + MNXM146529 [cytosol_3]
   Genes: HLX45_07125 or HLX45_09415 or HLX45_13215 or (HLX45_07120 and HLX45_13215)

3790. MNXR100309_e3
   H+ [extracellular space] + Glycerol 3-phosphate [extracellular space] -> MNXM1 [cytosol_3] + MNXM66 [cytosol_3]

3791. MNXR100320_e3
   Glycerol 3-phosphate [extracellular space] + H2O [cytosol_3] + MNXM3 [cytosol_3] -> MNXM1 [cytosol_3] + MNXM9 [cytosol_3] + MNXM40333 [cytosol_3] + MNXM66 [cytosol_3]
   Genes: HLX45_01310

3792. MNXR157862_e3
   Gly-Cys [extracellular space] + H2O [cytosol_3] + MNXM3 [cytosol_3] -> MNXM9 [cytosol_3] + MNXM40333 [cytosol_3] + MNXM1093058 [cytosol_3]
   Genes: HLX45_02925

3793. MNXR157865_e3
   Gly-Gln [extracellular space] + H2O [cytosol_3] + MNXM3 [cytosol_3] -> MNXM1 [cytosol_3] + MNXM9 [cytosol_3] + MNXM40333 [cytosol_3] + MNXM1093059 [cytosol_3]
   Genes: HLX45_15850

3794. MNXR157867_e3
   Glycine-glycine-glutamine tripeptide [extracellular space] + H2O [cytosol_3] + MNXM3 [cytosol_3] -> MNXM1 [cytosol_3] + MNXM9 [cytosol_3] + MNXM40333 [cytosol_3] + MNXM1093069 [cytosol_3]
   Genes: HLX45_02925

3795. MNXR157873_e3
   Gly-Leu [extracellular space] + H2O [cytosol_3] + MNXM3 [cytosol_3] -> MNXM9 [cytosol_3] + MNXM40333 [cytosol_3] + MNXM1093060 [cytosol_3]
   Genes: HLX45_06190

3796. MNXR157879_e3
   Gly-Met [extracellular space] + H2O [cytosol_3] + MNXM3 [cytosol_3] -> MNXM1 [cytosol_3] + MNXM9 [cytosol_3] + MNXM40333 [cytosol_3] + MNXM1093061 [cytosol_3]
   Genes: HLX45_07705

3797. MNXR157883_e3
   Gly-Phe [extracellular space] + H2O [cytosol_3] + MNXM3 [cytosol_3] -> MNXM9 [cytosol_3] + MNXM40333 [cytosol_3] + MNXM1093062 [cytosol_3]
   Genes: HLX45_03290 or HLX45_10240

3798. MNXR157889_e3
   Gly-Tyr [extracellular space] + H2O [cytosol_3] + MNXM3 [cytosol_3] -> MNXM9 [cytosol_3] + MNXM40333 [cytosol_3] + MNXM1093063 [cytosol_3]
   Genes: HLX45_03290 or HLX45_10240

3799. MNXR98641_e3
   H2O [extracellular space] -> H2O [cytosol_3]

3800. MNXR100620_e3
   Hexanesulfonate [extracellular space] + H2O [cytosol_3] + MNXM3 [cytosol_3] -> MNXM1 [cytosol_3] + MNXM9 [cytosol_3] + MNXM40333 [cytosol_3] + MNXM11814 [cytosol_3]
   Genes: HLX45_10665

3801. MNXR100644_e3
   L-Histidine [extracellular space] + H2O [cytosol_3] + MNXM3 [cytosol_3] -> MNXM1 [cytosol_3] + MNXM9 [cytosol_3] + MNXM40333 [cytosol_3] + MNXM1107769 [cytosol_3]

3802. MNXR145214_e3
   H+ [extracellular space] + L-Histidine [extracellular space] -> MNXM1 [cytosol_3] + MNXM1107769 [cytosol_3]

3803. MNXR151629_e3
   H+ [extracellular space] + 4-Hydroxyphenylacetate [extracellular space] -> MNXM1 [cytosol_3] + MNXM735208 [cytosol_3]
   Genes: HLX45_04775

3804. MNXR158974_e3
   Sodium [extracellular space] + Isocitrate [extracellular space] -> MNXM27 [cytosol_3] + MNXM89661 [cytosol_3]
   Genes: HLX45_11695

3805. MNXR100788_e3
   Isocitrate [extracellular space] -> MNXM89661 [cytosol_3]
   Genes: HLX45_09615

3806. MNXR158999_e3
   H+ [extracellular space] + MNXM383 [cytosol_3] -> Indole 3 acetate [extracellular space] + MNXM1 [cytosol_3]
   Genes: HLX45_10530 or (HLX45_10530 and HLX45_10535)

3807. MNXR101033_e3
   MNXM713 [extracellular space] + H2O [cytosol_3] + MNXM3 [cytosol_3] -> MNXM1 [cytosol_3] + MNXM9 [cytosol_3] + MNXM40333 [cytosol_3] + MNXM713 [cytosol_3]
   Genes: HLX45_05745

3808. MNXR101091_e3
   H+ [extracellular space] + Lipoate [extracellular space] -> MNXM1 [cytosol_3] + MNXM729132 [cytosol_3]
   Genes: HLX45_06365

3809. MNXR101099_e3
   MNXM732732 [extracellular space] + H2O [cytosol_3] + MNXM3 [cytosol_3] -> MNXM1 [cytosol_3] + MNXM9 [cytosol_3] + MNXM40333 [cytosol_3] + MNXM732732 [cytosol_3]
   Genes: HLX45_01890

3810. MNXR159494_e3
   Lysine-glutamine-glycine tripeptide [extracellular space] + H2O [cytosol_3] + MNXM3 [cytosol_3] -> MNXM1 [cytosol_3] + MNXM9 [cytosol_3] + MNXM40333 [cytosol_3] + MNXM1093318 [cytosol_3]
   Genes: HLX45_02960 or HLX45_13945

3811. MNXR145505_e3
   Maltoheptaose [extracellular space] + H2O [cytosol_3] + MNXM3 [cytosol_3] -> MNXM1 [cytosol_3] + MNXM9 [cytosol_3] + MNXM40333 [cytosol_3] + MNXM1104130 [cytosol_3]
   Genes: HLX45_13725 or HLX45_14125

3812. MNXR188341_e3
   Maltohexaose [extracellular space] + H2O [cytosol_3] + MNXM3 [cytosol_3] -> MNXM1 [cytosol_3] + MNXM9 [cytosol_3] + MNXM40333 [cytosol_3] + MNXM1093344 [cytosol_3]
   Genes: HLX45_01430 or HLX45_08855

3813. MNXR188349_e3
   Maltotriose [extracellular space] + H2O [cytosol_3] + MNXM3 [cytosol_3] -> MNXM1 [cytosol_3] + MNXM9 [cytosol_3] + MNXM40333 [cytosol_3] + MNXM1104527 [cytosol_3]
   Genes: HLX45_06175

3814. MNXR174892_e3
   Maltose [extracellular space] + H2O [cytosol_3] + MNXM3 [cytosol_3] -> MNXM1 [cytosol_3] + MNXM9 [cytosol_3] + MNXM40333 [cytosol_3] + MNXM1106000 [cytosol_3]
   Genes: HLX45_06180 or HLX45_13940

3815. MNXR178938_e3
   H+ [extracellular space] + Maltose [extracellular space] -> MNXM1 [cytosol_3] + MNXM1106000 [cytosol_3]
   Genes: HLX45_06695

3816. MNXR101373_e3
   H+ [extracellular space] + MNXM1107192 [cytosol_3] -> L-Malate [extracellular space] + MNXM1 [cytosol_3]

3817. MNXR188371_e3
   H+ [extracellular space] + D-Mannose [extracellular space] -> MNXM1 [cytosol_3] + MNXM1105842 [cytosol_3]
   Genes: HLX45_00135

3818. MNXR159575_e3
   H+ [extracellular space] + MNXM3509 [extracellular space] -> MNXM1 [cytosol_3] + MNXM3509 [cytosol_3]
   Genes: HLX45_08260

3819. MNXR189551_e3
   L-Methionine Sulfoxide [extracellular space] + H2O [cytosol_3] + MNXM3 [cytosol_3] -> MNXM1 [cytosol_3] + MNXM9 [cytosol_3] + MNXM40333 [cytosol_3] + MNXM1106045 [cytosol_3]
   Genes: HLX45_01745 or HLX45_07125 or HLX45_09415 or HLX45_13215 or (HLX45_01735 and HLX45_01740 and HLX45_01745)

3820. MNXR138592_e3
   L-methionine-R-sulfoxide [extracellular space] + H2O [cytosol_3] + MNXM3 [cytosol_3] -> MNXM1 [cytosol_3] + MNXM9 [cytosol_3] + MNXM40333 [cytosol_3] + MNXM2245 [cytosol_3]
   Genes: HLX45_00210

3821. MNXR101487_e3
   MNXM8825 [extracellular space] + H2O [cytosol_3] + MNXM3 [cytosol_3] -> MNXM1 [cytosol_3] + MNXM9 [cytosol_3] + MNXM40333 [cytosol_3] + MNXM8825 [cytosol_3]
   Genes: HLX45_04680

3822. MNXR189550_e3
   MNXM1106044 [extracellular space] + H2O [cytosol_3] + MNXM3 [cytosol_3] -> MNXM1 [cytosol_3] + MNXM9 [cytosol_3] + MNXM40333 [cytosol_3] + MNXM1106044 [cytosol_3]
   Genes: HLX45_13830

3823. MNXR101741_e3
   Methanesulfonate [extracellular space] + H2O [cytosol_3] + MNXM3 [cytosol_3] -> MNXM1 [cytosol_3] + MNXM9 [cytosol_3] + MNXM40333 [cytosol_3] + MNXM1485 [cytosol_3]
   Genes: HLX45_12610 or HLX45_14825

3824. MNXR159762_e3
   Sodium [extracellular space] + H2O [cytosol_3] + MNXM3 [cytosol_3] -> MNXM1 [cytosol_3] + MNXM9 [cytosol_3] + MNXM40333 [cytosol_3] + MNXM27 [cytosol_3]
   Genes: HLX45_02810

3825. MNXR178677_e3
   H+ [extracellular space] + Sodium [extracellular space] -> MNXM1 [cytosol_3] + MNXM27 [cytosol_3]
   Genes: HLX45_02810

3826. MNXR101950_e3
   Ammonium [extracellular space] -> MNXM729302 [cytosol_3]
   Genes: HLX45_14845

3827. MNXR101950_e3_r
   MNXM729302 [cytosol_3] -> Ammonium [extracellular space]

3828. MNXR101953_e3
   H+ [extracellular space] + Ammonium [extracellular space] -> MNXM1 [cytosol_3] + MNXM729302 [cytosol_3]
   Genes: HLX45_09215

3829. MNXR102090_e3
   O2 [extracellular space] -> MNXM735438 [cytosol_3]

3830. MNXR102090_e3_r
   MNXM735438 [cytosol_3] -> O2 [extracellular space]
   Genes: HLX45_11830

3831. MNXR102304_e3
   H2O [cytosol_3] + MNXM3 [cytosol_3] + MNXM90509 [cytosol_3] -> 1,2-didodecanoyl-sn-glycerol 3-phosphate [extracellular space] + MNXM1 [cytosol_3] + MNXM9 [cytosol_3] + MNXM40333 [cytosol_3]

3832. MNXR145876_e3
   H2O [cytosol_3] + MNXM3 [cytosol_3] + MNXM737414 [cytosol_3] -> 1,2-ditetradecanoyl-sn-glycerol 3-phosphate [extracellular space] + MNXM1 [cytosol_3] + MNXM9 [cytosol_3] + MNXM40333 [cytosol_3]

3833. MNXR102306_e3
   H2O [cytosol_3] + MNXM3 [cytosol_3] + MNXM90512 [cytosol_3] -> 1,2-ditetradec-7-enoyl-sn-glycerol 3-phosphate [extracellular space] + MNXM1 [cytosol_3] + MNXM9 [cytosol_3] + MNXM40333 [cytosol_3]

3834. MNXR145879_e3
   H2O [cytosol_3] + MNXM3 [cytosol_3] + MNXM731668 [cytosol_3] -> 1,2-dihexadecanoyl-sn-glycerol 3-phosphate [extracellular space] + MNXM1 [cytosol_3] + MNXM9 [cytosol_3] + MNXM40333 [cytosol_3]

3835. MNXR102308_e3
   H2O [cytosol_3] + MNXM3 [cytosol_3] + MNXM90510 [cytosol_3] -> 1,2-dihexadec-9-enoyl-sn-glycerol 3-phosphate [extracellular space] + MNXM1 [cytosol_3] + MNXM9 [cytosol_3] + MNXM40333 [cytosol_3]

3836. MNXR145880_e3
   H2O [cytosol_3] + MNXM3 [cytosol_3] + MNXM737489 [cytosol_3] -> 1,2-dioctadecanoyl-sn-glycerol 3-phosphate [extracellular space] + MNXM1 [cytosol_3] + MNXM9 [cytosol_3] + MNXM40333 [cytosol_3]

3837. MNXR102310_e3
   H2O [cytosol_3] + MNXM3 [cytosol_3] + MNXM90511 [cytosol_3] -> 1,2-dioctadec-11-enoyl-sn-glycerol 3-phosphate [extracellular space] + MNXM1 [cytosol_3] + MNXM9 [cytosol_3] + MNXM40333 [cytosol_3]

3838. MNXR102441_e3
   H2O [cytosol_3] + MNXM3 [cytosol_3] + MNXM733471 [cytosol_3] -> Phosphatidylethanolamine (didodecanoyl, n-C12:0) [extracellular space] + MNXM1 [cytosol_3] + MNXM9 [cytosol_3] + MNXM40333 [cytosol_3]
   Genes: HLX45_03780 or HLX45_08760 or HLX45_11005

3839. MNXR102443_e3
   H2O [cytosol_3] + MNXM3 [cytosol_3] + MNXM3693 [cytosol_3] -> Phosphatidylethanolamine (ditetradec-7-enoyl, n-C14:1) [extracellular space] + MNXM1 [cytosol_3] + MNXM9 [cytosol_3] + MNXM40333 [cytosol_3]
   Genes: HLX45_03780 or HLX45_08760 or HLX45_11005

3840. MNXR102445_e3
   H2O [cytosol_3] + MNXM3 [cytosol_3] + MNXM739592 [cytosol_3] -> Phosphatidylethanolamine (dihexadec-9enoyl, n-C16:1) [extracellular space] + MNXM1 [cytosol_3] + MNXM9 [cytosol_3] + MNXM40333 [cytosol_3]
   Genes: HLX45_03780 or HLX45_08760 or HLX45_11005

3841. MNXR102516_e3
   H2O [cytosol_3] + MNXM3 [cytosol_3] + MNXM1771 [cytosol_3] -> Phosphatidylglycerol (didodecanoyl, n-C12:0) [extracellular space] + MNXM1 [cytosol_3] + MNXM9 [cytosol_3] + MNXM40333 [cytosol_3]
   Genes: HLX45_13575

3842. MNXR102517_e3
   H2O [cytosol_3] + MNXM3 [cytosol_3] + MNXM737417 [cytosol_3] -> Phosphatidylglycerol (ditetradecanoyl, n-C14:0) [extracellular space] + MNXM1 [cytosol_3] + MNXM9 [cytosol_3] + MNXM40333 [cytosol_3]
   Genes: HLX45_01305 or HLX45_14330

3843. MNXR102518_e3
   H2O [cytosol_3] + MNXM3 [cytosol_3] + MNXM2029 [cytosol_3] -> Phosphatidylglycerol (ditetradec-7-enoyl, n-C14:1) [extracellular space] + MNXM1 [cytosol_3] + MNXM9 [cytosol_3] + MNXM40333 [cytosol_3]
   Genes: HLX45_05550

3844. MNXR145954_e3
   H2O [cytosol_3] + MNXM3 [cytosol_3] + MNXM734041 [cytosol_3] -> Phosphatidylglycerol (dihexadecanoyl, n-C16:0) [extracellular space] + MNXM1 [cytosol_3] + MNXM9 [cytosol_3] + MNXM40333 [cytosol_3]
   Genes: HLX45_08440 or HLX45_13585

3845. MNXR145956_e3
   H2O [cytosol_3] + MNXM3 [cytosol_3] + MNXM739991 [cytosol_3] -> Phosphatidylglycerol (dihexadec-9-enoyl, n-C16:1) [extracellular space] + MNXM1 [cytosol_3] + MNXM9 [cytosol_3] + MNXM40333 [cytosol_3]
   Genes: HLX45_10180

3846. MNXR145958_e3
   H2O [cytosol_3] + MNXM3 [cytosol_3] + MNXM737492 [cytosol_3] -> Phosphatidylglycerol (dioctadecanoyl, n-C18:0) [extracellular space] + MNXM1 [cytosol_3] + MNXM9 [cytosol_3] + MNXM40333 [cytosol_3]
   Genes: HLX45_08495

3847. MNXR102524_e3
   H2O [cytosol_3] + MNXM3 [cytosol_3] + MNXM731815 [cytosol_3] -> Phosphatidylglycerol (dioctadec-11-enoyl, n-C18:1) [extracellular space] + MNXM1 [cytosol_3] + MNXM9 [cytosol_3] + MNXM40333 [cytosol_3]
   Genes: HLX45_03780 or HLX45_08760 or HLX45_11005

3848. MNXR102550_e3
   H2O [cytosol_3] + MNXM3 [cytosol_3] + MNXM5266 [cytosol_3] -> Phosphatidylglycerophosphate (didodecanoyl, n-C12:0) [extracellular space] + MNXM1 [cytosol_3] + MNXM9 [cytosol_3] + MNXM40333 [cytosol_3]

3849. MNXR102551_e3
   H2O [cytosol_3] + MNXM3 [cytosol_3] + MNXM5272 [cytosol_3] -> Phosphatidylglycerophosphate (ditetradecanoyl, n-C14:0) [extracellular space] + MNXM1 [cytosol_3] + MNXM9 [cytosol_3] + MNXM40333 [cytosol_3]

3850. MNXR102552_e3
   H2O [cytosol_3] + MNXM3 [cytosol_3] + MNXM5271 [cytosol_3] -> MNXM5271 [extracellular space] + MNXM1 [cytosol_3] + MNXM9 [cytosol_3] + MNXM40333 [cytosol_3]

3851. MNXR145974_e3
   H2O [cytosol_3] + MNXM3 [cytosol_3] + MNXM734044 [cytosol_3] -> Phosphatidylglycerophosphate (dihexadecanoyl, n-C16:0) [extracellular space] + MNXM1 [cytosol_3] + MNXM9 [cytosol_3] + MNXM40333 [cytosol_3]

3852. MNXR145976_e3
   H2O [cytosol_3] + MNXM3 [cytosol_3] + MNXM739994 [cytosol_3] -> Phosphatidylglycerophosphate (dihexadec-9-enoyl, n-C16:1) [extracellular space] + MNXM1 [cytosol_3] + MNXM9 [cytosol_3] + MNXM40333 [cytosol_3]

3853. MNXR145978_e3
   H2O [cytosol_3] + MNXM3 [cytosol_3] + MNXM739997 [cytosol_3] -> Phosphatidylglycerophosphate (dioctadecanoyl, n-C18:0) [extracellular space] + MNXM1 [cytosol_3] + MNXM9 [cytosol_3] + MNXM40333 [cytosol_3]

3854. MNXR102558_e3
   H2O [cytosol_3] + MNXM3 [cytosol_3] + MNXM5269 [cytosol_3] -> Phosphatidylglycerophosphate (dioctadec-11-enoyl, n-C18:1) [extracellular space] + MNXM1 [cytosol_3] + MNXM9 [cytosol_3] + MNXM40333 [cytosol_3]

3855. MNXR102870_e3
   Phosphate [extracellular space] + H2O [cytosol_3] + MNXM3 [cytosol_3] -> MNXM1 [cytosol_3] + 2 MNXM9 [cytosol_3] + MNXM40333 [cytosol_3]

3856. MNXR102872_e3
   H+ [extracellular space] + Phosphate [extracellular space] -> MNXM1 [cytosol_3] + MNXM9 [cytosol_3]

3857. MNXR102874_e3
   3 Sodium [extracellular space] + Phosphate [extracellular space] -> MNXM9 [cytosol_3] + 3 MNXM27 [cytosol_3]

3858. MNXR103124_e3
   H+ [extracellular space] + MNXM6396 [extracellular space] -> MNXM1 [cytosol_3] + MNXM6396 [cytosol_3]
   Genes: HLX45_14220

3859. MNXR162342_e3
   Proline-histidine-glutamine tripeptide [extracellular space] + H2O [cytosol_3] + MNXM3 [cytosol_3] -> MNXM1 [cytosol_3] + MNXM9 [cytosol_3] + MNXM40333 [cytosol_3] + MNXM1094047 [cytosol_3]
   Genes: HLX45_09185

3860. MNXR146218_e3
   H+ [extracellular space] + Raffinose [extracellular space] -> MNXM1 [cytosol_3] + MNXM1108339 [cytosol_3]

3861. MNXR104030_e3
   H+ [extracellular space] + Riboflavin C17H20N4O6 [extracellular space] -> MNXM1 [cytosol_3] + MNXM270 [cytosol_3]
   Genes: HLX45_02905 or (HLX45_11180 and HLX45_13475)

3862. MNXR104256_e3
   Salmochelin-S4-Fe-III [extracellular space] + H2O [cytosol_3] + MNXM3 [cytosol_3] -> MNXM1 [cytosol_3] + MNXM9 [cytosol_3] + MNXM40333 [cytosol_3] + MNXM146231 [cytosol_3]
   Genes: HLX45_06825

3863. MNXR104260_e3
   H2O [cytosol_3] + MNXM3 [cytosol_3] + MNXM145924 [cytosol_3] -> Salmochelin-S4 [extracellular space] + MNXM1 [cytosol_3] + MNXM9 [cytosol_3] + MNXM40333 [cytosol_3]
   Genes: HLX45_14650 and HLX45_14660

3864. MNXR104291_e3
   H+ [extracellular space] + D-Sorbitol [extracellular space] -> MNXM1 [cytosol_3] + MNXM736685 [cytosol_3]
   Genes: HLX45_07125 or HLX45_09415 or HLX45_13215

3865. MNXR162653_e3
   Serine-glutamine-glycine tripeptide [extracellular space] + H2O [cytosol_3] + MNXM3 [cytosol_3] -> MNXM1 [cytosol_3] + MNXM9 [cytosol_3] + MNXM40333 [cytosol_3] + MNXM1094117 [cytosol_3]
   Genes: HLX45_07725

3866. MNXR104393_e3
   H+ [extracellular space] + Shikimate [extracellular space] -> MNXM1 [cytosol_3] + MNXM602 [cytosol_3]
   Genes: HLX45_06370 or HLX45_15630

3867. MNXR162684_e3
   Iron bound extracellular staphyloferrin B [extracellular space] + H2O [cytosol_3] + MNXM3 [cytosol_3] -> MNXM1 [cytosol_3] + MNXM9 [cytosol_3] + MNXM40333 [cytosol_3] + MNXM726711 [cytosol_3] + MNXM1094149 [cytosol_3]
   Genes: HLX45_07510 or HLX45_13045

3868. MNXR157121_e3
   MNXM1094149 [cytosol_3] -> Staphyloferrin B [extracellular space]
   Genes: HLX45_14125

3869. MNXR162685_e3
   Iron bound extracellular staphyloferrin A [extracellular space] + H2O [cytosol_3] + MNXM3 [cytosol_3] -> MNXM1 [cytosol_3] + MNXM9 [cytosol_3] + MNXM40333 [cytosol_3] + MNXM726711 [cytosol_3] + MNXM1105063 [cytosol_3]
   Genes: HLX45_07510 or HLX45_13045

3870. MNXR162683_e3
   H2O [cytosol_3] + MNXM3 [cytosol_3] + MNXM1105063 [cytosol_3] -> Staphyloferrin A [extracellular space] + MNXM1 [cytosol_3] + MNXM9 [cytosol_3] + MNXM40333 [cytosol_3]
   Genes: HLX45_15850

3871. MNXR157120_e3
   MNXM1105063 [cytosol_3] -> Staphyloferrin A [extracellular space]
   Genes: HLX45_08530

3872. MNXR188886_e3
   H+ [extracellular space] + Sucrose [extracellular space] -> MNXM1 [cytosol_3] + MNXM1104180 [cytosol_3]
   Genes: none (spontaneous)

3873. MNXR104655_e3
   Sulfate [extracellular space] + H2O [cytosol_3] + MNXM3 [cytosol_3] -> MNXM1 [cytosol_3] + MNXM9 [cytosol_3] + MNXM40333 [cytosol_3] + MNXM58 [cytosol_3]

3874. MNXR104732_e3
   Taurine [extracellular space] + H2O [cytosol_3] + MNXM3 [cytosol_3] -> MNXM1 [cytosol_3] + MNXM9 [cytosol_3] + MNXM40333 [cytosol_3] + MNXM282 [cytosol_3]
   Genes: HLX45_09035

3875. MNXR104805_e3
   2 H+ [extracellular space] + MNXM5 [cytosol_3] + MNXM10 [cytosol_3] -> 2 MNXM1 [cytosol_3] + MNXM738702 [cytosol_3] + MNXM8 [cytosol_3]
   Genes: HLX45_07125 or HLX45_09415 or HLX45_13215 or (HLX45_07400 and HLX45_07405 and HLX45_07410 and HLX45_07415 and HLX45_07420)

3876. MNXR157160_e3
   2 4 6 Trinitrotoluene [extracellular space] -> MNXM1094296 [cytosol_3]
   Genes: HLX45_06995 or (HLX45_06990 and HLX45_06995)